Generated by homology with MetaCyc database (JunGeng/Microbiota-D3): ppGpp biosynthesis
Organism: Lachnospiraceae bacterium
3 reactions and 2 genes.

1. GTP pyrophosphokinase (GTPPYPHOSKIN-RXN), EC 2.7.6.5
   ATP + GTP -> AMP + pppGpp  (system)
   Genes: WP_044983848.1

2. GDP diphosphokinase;GDP pyrophosphokinase (GDPPYPHOSKIN-RXN), EC 2.7.6.5
   ATP + GDP -> AMP + ppGpp  (system)
   Genes: WP_044983848.1

3. GDP kinase (GDPKIN-RXN), EC 2.7.4.6
   ATP + GDP -> ADP + GTP  (system)
   Genes: WP_009256119.1

Genes: WP_044983848.1, WP_009256119.1